Pathway: Arabinogalactan biosynthesis - Mycobacterium - Corynebacterium diphtheriae HC01
KEGG pathway cdt00572
Organism: Corynebacterium diphtheriae HC01 (Prokaryotes > Bacteria > Actinomycetota > Corynebacterium)
The steps and any description are KEGG's general ones. This genome's genes are matched to them by orthology.
Class: Metabolism > Glycan biosynthesis and metabolism

Just like lipoarabinomannan (map00571), arabinogalactan (AG) is a major heteropolysaccharide found on the mycobacterium cell wall. AG consists of a linear galactan chain of galactofuranosyl (Galf) residues covalently connected to peptidoglycan (PG), with branches of three similar arabinan chains comprising arabinofuranosyl (Araf) residues. The non-reducing ends of arabinans are often covalently attached to the long fatty acids of mycolic acids. Thus, the covalently linked network of PG and mycolylated AG, termed the mycolyl-arabinogalactan-peptidoglycan (mAGP) complex, forms an exceptionally robust cell wall and provides a permeability barrier to antibiotics.

Galactofuranan biosynthesis, decaprenyl phosphate + UDP-GlcNAc (+ dTDP-Rha/UDP-Galf) => GL-5 (module M00888, complete in this genome):
(1) Decaprenol phosphate + UDP-N-acetyl-D-glucosamine => GlcNAc-pyrophosphoryldecaprenol. UDP-N-acetyl-D-glucosamine + Decaprenol phosphate <=> UMP + GlcNAc-pyrophosphoryldecaprenol (R12075, EC 2.7.8.35). Catalysed by UDP-GlcNAc:undecaprenyl-phosphate/decaprenyl-phosphate GlcNAc-1-phosphate transferase: rfe (CDHC01_0952).
(2) GlcNAc-pyrophosphoryldecaprenol + dTDP-L-rhamnose => Rhamnosyl-N-acetyl-glucosaminyl-decaprenyl diphosphate. dTDP-L-rhamnose + GlcNAc-pyrophosphoryldecaprenol <=> dTDP + Rhamnosyl-N-acetyl-glucosaminyl-decaprenyl diphosphate (R12077, EC 2.4.1.289). Catalysed by N-acetylglucosaminyl-diphospho-decaprenol L-rhamnosyltransferase: wbbL (CDHC01_0619).
(3) Rhamnosyl-N-acetyl-glucosaminyl-decaprenyl diphosphate + UDP-alpha-D-galactofuranose => Glycolipid 3. UDP-alpha-D-galactofuranose + Rhamnosyl-N-acetyl-glucosaminyl-decaprenyl diphosphate <=> UDP + Glycolipid 3 (R12078, EC 2.4.1.287). Catalysed by rhamnopyranosyl-N-acetylglucosaminyl-diphospho-decaprenol beta-1,3/1,4-galactofuranosyltransferase: CDHC01_0168.
(4) Glycolipid 3 => Glycolipid 4. UDP-alpha-D-galactofuranose + Glycolipid 3 <=> UDP + Glycolipid 4 (R12079, EC 2.4.1.287). Catalysed by rhamnopyranosyl-N-acetylglucosaminyl-diphospho-decaprenol beta-1,3/1,4-galactofuranosyltransferase: CDHC01_0168.
(5) Glycolipid 4 => Glycolipid 5. UDP-alpha-D-galactofuranose + Glycolipid 4 <=> UDP + Glycolipid 5 (R12080, EC 2.4.1.288). Catalysed by galactofuranosylgalactofuranosylrhamnosyl-N-acetylglucosaminyl-diphospho-decaprenol beta-1,5/1,6-galactofuranosyltransferase: glfT (CDHC01_2088).

Other genes on the map:
  aftA (CDHC01_0160): arabinofuranosyl transferase [K13686; EC 2.4.2.46]
  aftB (CDHC01_2085): arabinofuranosyltrasnferase [K13687; EC 2.4.2.-]
  aftC (CDHC01_1626): arabinofuranosyl transferase [K16647; EC 2.4.2.47]

Modules complete in this genome:
  Galactofuranan biosynthesis, decaprenyl phosphate + UDP-GlcNAc (+ dTDP-Rha/UDP-Galf) => GL-5 (M00888)
